One subsystem of 1033741.6 (emmamglass/ProbioticsAndWomensHealth), a genome-scale metabolic model of Microvirga massiliensis: 4 reactions and 13 genes.
The model file names no subsystems; reactions are grouped by the subsystem or pathway that their identifiers have in BiGG, VMH, KEGG or MetaCyc, so a group may be only a fragment of its pathway.
Gene identifiers with a prefix, such as moc:BB934_36535, appear to be sequence matches in KEGG and can belong to other species.

1. 3-Hydroxybutanoate:Nad+ Oxidoreductase, Glyoxysome, EC 1.1.1.30
   (R)-3-Hydroxybutanoate + NAD <-> Acetoacetate + NADH + H+  (cytosol)
   Genes: moc:BB934_36535 or azz:DEW08_28450 or bju:BJ6T_36270 or fha:CDV26_10570 or rhz:RHPLAN_66320 or mno:Mnod_4591

2. Acetoacetate Carboxy-Lyase (Acetone-Forming), EC 4.1.1.4
   H+ + Acetoacetate -> Acetone + CO2  (cytosol)
   Genes: moc:BB934_02595 or plp:Ple7327_1006

3. Succinyl-Coa:Acetoacetate Coa-Transferase, EC 2.8.3.5
   Acetoacetate + Succinyl-CoA <-> Succinate + Acetoacetyl-CoA  (cytosol)
   Genes: mico:GDR74_08290 or mico:GDR74_08295

4. Hydroxymethylglutaryl Coenzyme A Lyase, EC 4.1.3.4
   HMG-CoA -> Acetyl-CoA + Acetoacetate  (cytosol)
   Genes: met:M446_1232 or met:M446_1922 or sagu:CDO87_23420

Subsystem: Synthesis and degradation of ketone bodies